A KEGG organism pathway
Organism: Salmonella enterica subsp. enterica serovar Typhimurium 14028S (Prokaryotes > Bacteria > Enterobacteria > Salmonella)
Projected from a reference pathway through KEGG orthologs, so not all of it need apply to this organism.

[Reactions]
- 4-Maleylacetoacetate <=> 4-Fumarylacetoacetate (R03181, EC 5.2.1.2). Catalysed by maleylacetoacetate isomerase: STM14_2683.
- Phenylacetaldehyde => Phenylacetic acid. Phenylacetaldehyde + NAD+ + H2O <=> Phenylacetic acid + NADH + H+ (R02536, EC 1.2.1.39). Catalysed by phenylacetaldehyde dehydrogenase: STM14_3782.

The pathway described above: Styrene degradation - Salmonella enterica subsp. enterica serovar Typhimurium 14028S
KEGG pathway seo00643
Class: Metabolism > Xenobiotics biodegradation and metabolism
